One subsystem of 1450520.3 (emmamglass/ProbioticsAndWomensHealth), a genome-scale metabolic model of Corynebacterium diphtheriae bv. mitis str. ISS 3319: 13 reactions and 11 genes.
The model file names no subsystems; reactions are grouped by the subsystem or pathway that their identifiers have in BiGG, VMH, KEGG or MetaCyc, so a group may be only a fragment of its pathway.
The model names genes by KEGG entries, such as cds:CDC7B_0796. These are probably homologs, not this organism's own genes.

reaction | equation | compartment | EC | gene rule | PMID
Cdp-Me Kinase | 4--cytidine5-diphospho-2-C-methyl-D-erythritol + ATP <=> 2-phospho-4--cytidine5-diphospho-2-C-methyl-D-erythritol + ADP + H+ | cytosol | 2.7.1.148 | cds:CDC7B_0796 | -
(E)-4-hydroxy-3-methylbut-2-en-1-yl-diphosphate:oxidized ferredoxin | 2-C-methyl-D-erythritol2-4-cyclodiphosphate + 2 Reducedferredoxin + 2 H+ <=> 2 Oxidizedferredoxin + H2O + 1-Hydroxy-2-methyl-2-butenyl 4-diphosphate | cytosol | 1.17.7.1 | cds:CDC7B_1500 | -
(E)-4-hydroxy-3-methylbut-2-en-1-yl diphosphate reductase | 1-Hydroxy-2-methyl-2-butenyl 4-diphosphate + NADH + H+ => DMAPP + H2O + NAD | cytosol | 1.17.1.2 | mtho:MOTHE_c13140 or cda:CDHC04_0857 | -
Isopentenylpyrophosphate Isomerase | Isopentenyldiphosphate <=> DMAPP | cytosol | 5.3.3.2 | cdb:CDBH8_1703 | -
(2E,6E)-farnesyl diphosphate synthetase | Isopentenyldiphosphate + DMAPP => PPi + H+ + Geranyldiphosphate | cytosol | 2.5.1.1 | cdi:DIP1612 | -
Z-farnesyl diphosphate synthase | Geranyldiphosphate + Isopentenyldiphosphate => (2Z,6E)-Farnesyl diphosphate + PPi + H+ | cytosol | 2.5.1.68 | cds:CDC7B_0844 | -
(2E,6E)-farnesyl diphosphate synthase | Isopentenyldiphosphate + Geranyldiphosphate => Farnesyldiphosphate + PPi + H+ | cytosol | 2.5.1.10 | cdi:DIP1612 | -
Trans,Trans-Farnesyl-Diphosphate:Isopentenyl-Diphosphate Farnesyltranstransferase | Isopentenyldiphosphate + Farnesyldiphosphate => PPi + H+ + Geranylgeranyl diphosphate | cytosol | 2.5.1.29 | cdi:DIP1612 | -
Heppp Synthase | 4 Isopentenyldiphosphate + Farnesyldiphosphate => all-trans-Heptaprenyl diphosphate + 4 PPi + 4 H+ | cytosol | 2.5.1.30 | cdp:CD241_0367 | -
(E)-4-hydroxy-3-methylbut-2-en-1-yl diphosphate reductase | NADPH + H+ + 1-Hydroxy-2-methyl-2-butenyl 4-diphosphate => Isopentenyldiphosphate + H2O + NADP | cytosol | 1.17.1.2 | mtho:MOTHE_c13140 or cda:CDHC04_0857 | -
Di-Trans,Poly-Cis-Decaprenyl-Diphosphate:Isopentenyl-Diphosphate | trans,trans,cis-Geranylgeranyl diphosphate + 7 Isopentenyldiphosphate => 7 PPi + 7 H+ + Bactoprenyl diphosphate | cytosol | 2.5.1.31 | cdr:CDHC03_1610 | -
2-C-methyl-D-erythritol 2,4-cyclodiphosphate synthase | CMP + 2-C-methyl-D-erythritol2-4-cyclodiphosphate => 2-phospho-4--cytidine5-diphospho-2-C-methyl-D-erythritol | cytosol | 4.6.1.12 | cde:CDHC02_1854 | -
1-Deoxy-D-xylulose-5-phosphate isomeroreductase | 2-C-methyl-D-erythritol4-phosphate + NADP <=> 1-deoxy-D-xylulose5-phosphate + NADPH + H+ | cytosol | 1.1.1.267 | cdh:CDB402_1409 | -

Subsystem: Terpenoid backbone biosynthesis